Lactobacillus spicheri strain LP38 (Tjmoutinho/Lactobacillus): Riboflavin metabolism
Organism: Levilactobacillus spicheri
3 reactions and 2 genes.
The model file names no subsystems; reactions are grouped by the subsystem or pathway that their identifiers have in BiGG, VMH, KEGG or MetaCyc, so a group may be only a fragment of its pathway.

- ATP + Riboflavin <=> ADP + FMN + H+ in the cytosol. ATP:riboflavin 5'-phosphotransferase (EC 2.7.1.26), encoded by 216463_._3_._peg_._1223 and 216463_._3_._peg_._1223.
- ATP + FMN => PPi + FAD in the cytosol. ATP:FMN adenylyltransferase (EC 2.7.7.2), encoded by 216463_._3_._peg_._1223 and 216463_._3_._peg_._1223.
- H2O + H+ + 2,5-Diamino-6-(5'-phosphoribosylamino)-4-pyrimidineone => NH3 + 5-Amino-6--5-phosphoribosylaminouracil in the cytosol. 2,5-Diamino-6-hydroxy-4-(5-phosphoribosylamino)-pyrimidine 2-aminohydrolase (EC 3.5.4.26), encoded by 216463_._3_._peg_._2311.

Genes: 216463_._3_._peg_._1223, 216463_._3_._peg_._2311